Pathway: Toluene degradation - Enterobacteriaceae bacterium ENNIH2
KEGG pathway ebc00623
Organism: Enterobacteriaceae bacterium ENNIH2 (Prokaryotes > Bacteria > Enterobacteria > unclassified Enterobacteriaceae)
The steps and any description are KEGG's general ones. This genome's genes are matched to them by orthology.
Only part of this genome's gene assignments is listed here.
Class: Metabolism > Xenobiotics biodegradation and metabolism

## Reactions
- 3-Chloro-2-methyldienelactone => 3-Chloro-2-methylmaleylacetate. 3-Chloro-2-methyldienelactone + H2O <=> 3-Chloro-2-methylmaleylacetate (R09220, EC 3.1.1.45). Catalysed by carboxymethylenebutenolidase: C2U52_06965.
- 2-Chloro-5-methyl-cis-dienelactone => 2-Chloro-5-methylmaleylacetate. 2-Chloro-5-methyl-cis-dienelactone + H2O <=> 2-Chloro-5-methylmaleylacetate (R09222, EC 3.1.1.45). Catalysed by carboxymethylenebutenolidase: C2U52_06965.
